Nitrogen Metabolism in Escherichia coli str. K-12 substr. MG1655
Subsystem of iML1515_old (hongzhonglu/AlphaGEM), a genome-scale metabolic model of Escherichia coli str. K-12 substr. MG1655. It holds 17 reactions and 19 genes.

reaction | equation | compartment | EC | gene rule | PMID
ALLTN: allantoinase | H2O + Allantoin => Allantoate + H+ | cytosol | 3.5.2.5 | allB [b0512] | -
ALLTAMH2: Allantoate amidinohydrolase | Allantoate + H2O + 2 H+ => S-ureidoglycine + CO2 + Ammonium | cytosol | - | allC [b0516] | -
UGCIAMH: ureidoglycine aminohydrolase | S-ureidoglycine + H2O => (-)-Ureidoglycolate + Ammonium | cytosol | - | allE [b0515] | -
UGLYCH: Ureidoglycolate hydrolase | (-)-Ureidoglycolate + H2O + 2 H+ => Glyoxylate + CO2 + 2 Ammonium | cytosol | 3.5.1.116, 3.5.3.19 | allA [b0505] | -
CYNTAH: Cyanate aminohydrolase | Bicarbonate + Cyanate + 3 H+ => 2 CO2 + Ammonium | cytosol | 4.2.1.104 | cynS [b0340] | -
CBMKr: Carbamate kinase | ATP + CO2 + Ammonium <=> Carbamoyl phosphate + 2 H+ + ADP | cytosol | 2.7.2.2 | ybcF [b0521] | -
NO3R1bpp: Nitrate reductase (Ubiquinol-8) | Nitrate [periplasm] + Ubiquinol-8 [cytosol] => H2O [periplasm] + Nitrite [periplasm] + Ubiquinone-8 [cytosol] | several | - | napG [b2205] and napC [b2202] and napH [b2204] and (napA [b2206] and napB [b2203]) | -
NTRIR4pp: nitrite Reductase (Menaquinole-8, periplasm) | 2 H+ [periplasm] + Nitrite [periplasm] + 3 Menaquinol 8 [cytosol] => 3 Menaquinone 8 [cytosol] + Ammonium [periplasm] + 2 H2O [periplasm] | several | - | nrfA [b4070] and nrfB [b4071] and nrfC [b4072] and nrfD [b4073] | -
NTRIR3pp: nitrite Reductase (Ubiquinole-8, periplasm) | 2 H+ [periplasm] + 3 Ubiquinol-8 [cytosol] + Nitrite [periplasm] => Ammonium [periplasm] + 2 H2O [periplasm] + 3 Ubiquinone-8 [cytosol] | several | - | nrfA [b4070] and nrfB [b4071] and nrfC [b4072] and nrfD [b4073] | -
NO3R2bpp: Nitrate reductase (Menaquinol-8) (periplasm) | Nitrate [periplasm] + Menaquinol 8 [cytosol] => Menaquinone 8 [cytosol] + Nitrite [periplasm] + H2O [periplasm] | several | 1.7.99.4 | (napA [b2206] and napB [b2203]) and napC [b2202] | -
NODOy: nitric oxide dioxygenase | 2 O2 + NADPH + 2 Nitric oxide => NADP+ + 2 Nitrate + H+ | cytosol | 1.14.12.17 | hmp [b2552] | -
NODOx: nitric oxide dioxygenase | 2 O2 + 2 Nitric oxide + NADH => 2 Nitrate + H+ + NAD+ | cytosol | 1.14.12.17 | hmp [b2552] | -
NHFRBO: NADH:flavorubredoxin oxidoreductase | H+ + 2 Nitric oxide + NADH => H2O + NAD+ + Nitrous oxide | cytosol | 1.7.1.14 | norW [b2711] and norV [b2710] | -
42A12BOOXpp: 4-(2-Aminoethyl)-1,2-benzenediol:oxygen oxidoreductase(deaminating)(flavin-containing) | H2O + O2 + Dopamine => Hydrogen peroxide + 3,4-Dihydroxyphenylacetaldehyde + Ammonium | periplasm | 1.4.3.21, 1.4.3.4, 1.4.9.2 | tynA [b1386] | -
TYROXDApp: Tyramine:oxygen oxidoreductase(deaminating)(flavin-containing) (periplasm) | H2O + O2 + Tyramine => Hydrogen peroxide + 4-Hydroxyphenylacetaldehyde + Ammonium | periplasm | 1.4.3.21, 1.4.3.22, 1.4.3.4 | tynA [b1386] | -
PEAMNOpp: Phenethylamine oxidase | Phenethylamine + H2O + O2 => Hydrogen peroxide + Phenylacetaldehyde + Ammonium | periplasm | 1.4.3.21, 1.4.3.22, 1.4.3.4 | tynA [b1386] | -
OXAMTC: oxamate transcarbamoylase | Phosphate + Oxalureate => Oxamate + Carbamoyl phosphate | cytosol | 2.1.3.5 | - | -